Alanine, aspartate and glutamate metabolism in an organism or community that the file does not name
Subsystem of GCF_902166045.1 (pascalaldo/bigg_models_data), a genome-scale metabolic model of an organism or community that the file does not name. It holds 3 reactions and 1 gene.
The model file names no subsystems; reactions are grouped by the subsystem or pathway that their identifiers have in BiGG, VMH, KEGG or MetaCyc, so a group may be only a fragment of its pathway.

- 2-Oxoglutarate + Beta-Alanine <-> L-Glutamate + Malonate semialdehyde in the cytosol. 3-Aminopropanoate 2-oxoglutarate aminotransferase, no gene assigned.
- H+ + Malonate semialdehyde <-> Acetaldehyde + CO2 in the cytosol. MSADC, no gene assigned.
- Pyruvate + L-Serine -> L-Alanine + Hydroxypyruvate in the cytosol. Serine-pyruvate aminotransferase (EC 2.6.1.51), encoded by CLOINNGCF_902166045_08420.